Arnold2014_WT_cold_Loopless_Cyclic (HAHerrmann/FluxSamplingCol0Fum2): GMP synthesis
Organism: Arabidopsis thaliana
3 reactions and 5 genes.

1. AMP deaminase, EC 3.5.4.6
   H+, proton + H2O, water + Adenosine 5-phosphate => Ammonia + Inosine 5-phosphate  (cytosol)
   Genes: 2*(FAC1) Closed in the default model.

2. IMP dehydrogenase, EC 1.1.1.205
   NAD+ + Inosine 5-phosphate + H2O, water => Xanthosine 5-phosphate + NADH  (cytosol)
   Genes: AT1G79470 or AT1G16350 Closed in the default model.

3. GMP synthase, EC 6.3.5.2
   Glutamine + Xanthosine 5-phosphate + ATP + H2O, water => Adenosine 5-phosphate + Diphosphate, Pyrophosphate + H+, proton + Glutamate + Guanosine 5-phosphate  (cytosol)
   Genes: AT1G63660 Closed in the default model.

Genes: 2*, FAC1, AT1G79470, AT1G16350, AT1G63660